Path2Models BMID000000141265: Steroid degradation
Organism: Geobacillus sp. (strain Y412MC10)
1 reaction and 1 gene.
The model assigns no subsystems; reactions are grouped by the KEGG pathway of their KEGG reaction, so a group may be only a fragment of its pathway. Arrows are two-way because the pipeline did not curate directions.

- H2O + 3-oxocholest-4-en-26-ol + NAD(+) ⇌ H(+) + NADH(2-) + dioxygen + cholest-4-en-3-one in the intracellular. cholest-4-en-3-one,NADH:oxygen oxidoreductase (26-hydroxylating) (EC 1.14.13.141), encoded by MetaCyc_GH8K_6382_MONOMER.